Pathway: Two-component system - Cobetia sp. UIB-001
KEGG pathway cobu02020
Organism: Cobetia sp. UIB-001 (Prokaryotes > Bacteria > other Gammaproteobacteria > Cobetia)
The steps and any description are KEGG's general ones. This genome's genes are matched to them by orthology.
Only part of this genome's gene assignments is listed here.
Class: Environmental Information Processing > Signal transduction

Two-component signal transduction systems enable bacteria to sense, respond, and adapt to changes in their environment or in their intracellular state. Each two-component system consists of a sensor protein-histidine kinase (HK) and a response regulator (RR). In the prototypical two-component pathway, the sensor HK phosphorylates its own conserved His residue in response to a signal(s) in the environment. Subsequently, the phosphoryl group of HK is transferred onto a specific Asp residue on the RR. The activated RR can then effect changes in cellular physiology, often by regulating gene expression. Two-component pathways thus often enable cells to sense and respond to stimuli by inducing changes in transcription.

Genes:
- csrA (HA399_15275): carbon storage regulator [K03563]
- ntrC (HA399_16890): two-component system, NtrC family, nitrogen regulation response regulator GlnG [K07712]
